One subsystem of Path2Models BMID000000140388, a genome-scale metabolic model of Bacillus amyloliquefaciens XH7: 18 reactions and 20 genes.
The model assigns no subsystems; reactions are grouped by the KEGG pathway of their KEGG reaction, so a group may be only a fragment of its pathway. Arrows are two-way because the pipeline did not curate directions.

reaction | equation | compartment | EC | gene rule | PMID
D-fructose-1,6-bisphosphate D-glyceraldehyde-3-phosphate-lyase (glycerone-phosphate-forming) | D-fructofuranose 1,6-bisphosphate(4-) <-> D-glyceraldehyde 3-phosphate + glycerone phosphate | intracellular | 4.1.2.13 | BAXH7_03850 | -
D-glyceraldehyde-3-phosphate:NAD+ oxidoreductase (phosphorylating) | H(+) + NADH(2-) + 3-phosphonato-D-glyceroyl phosphate(4-) <-> D-glyceraldehyde 3-phosphate + NAD(+) + phosphate | intracellular | 1.2.1.12, 1.2.1.13, 1.2.1.59 | BAXH7_02918 or BAXH7_03531 | -
D-glyceraldehyde-3-phosphate aldose-ketose-isomerase | glycerone phosphate <-> D-glyceraldehyde 3-phosphate | intracellular | 5.3.1.1 | BAXH7_03529 | -
Sedoheptulose-7-phosphate:D-glyceraldehyde-3-phosphate glycolaldehyde transferase | sedoheptulose 7-phosphate(2-) + D-glyceraldehyde 3-phosphate <-> D-xylulose 5-phosphate(2-) + D-ribose 5-phosphate | intracellular | 2.2.1.1 | BAXH7_01661 | -
D-ribose-5-phosphate aldose-ketose-isomerase | D-ribulose 5-phosphate(2-) <-> D-ribose 5-phosphate | intracellular | 5.3.1.20, 5.3.1.6 | BAXH7_03828 | -
D-Ribulose-5-phosphate 3-epimerase | D-xylulose 5-phosphate(2-) <-> D-ribulose 5-phosphate(2-) | intracellular | 5.1.3.1 | BAXH7_01882 | -
D-Fructose 6-phosphate:D-glyceraldehyde-3-phosphate glycolaldehyde transferase | D-xylulose 5-phosphate(2-) + D-erythrose 4-phosphate(2-) <-> D-glyceraldehyde 3-phosphate + beta-D-fructofuranose 6-phosphate(2-) | intracellular | 2.2.1.1 | BAXH7_01661 | -
D-glyceraldehyde-3-phosphate:NADP+ oxidoreductase (phosphorylating) | H(+) + 3-phosphonato-D-glyceroyl phosphate(4-) + NADPH <-> NADP(+) + D-glyceraldehyde 3-phosphate + phosphate | intracellular | 1.2.1.13, 1.2.1.59 | BAXH7_02918 or BAXH7_03531 | -
(S)-malate:NADP+ oxidoreductase | H(+) + oxaloacetate + NADPH <-> NADP(+) + (S)-malate | intracellular | 1.1.1.299, 1.1.1.82 | BAXH7_02928 | -
(S)-malate:NAD+ oxidoreductase | H(+) + NADH(2-) + oxaloacetate <-> NAD(+) + (S)-malate | intracellular | 1.1.1.299, 1.1.1.37, 1.1.1.38 | BAXH7_02928 | -
(S)-malate:NAD+ oxidoreductase (decarboxylating) | NAD(+) + (S)-malate <-> NADH(2-) + CO(2) + pyruvate | intracellular | 1.1.1.38, 1.1.1.39, 1.1.1.40, 4.1.1.3 | BAXH7_02462 or BAXH7_02939 or BAXH7_03011 or BAXH7_03842 | -
ATP:oxaloacetate carboxy-lyase (transphosphorylating;phosphoenolpyruvate-forming) | CO(2) + ADP + phosphoenolpyruvate <-> ATP + oxaloacetate | intracellular | 4.1.1.49 | BAXH7_03068 | -
L-Aspartate:2-oxoglutarate aminotransferase | oxaloacetate + L-glutamate <-> 2-oxoglutarate + L-aspartate(1-) | intracellular | 2.6.1.1 | BAXH7_00931 or BAXH7_01210 | -
L-Alanine:2-oxoglutarate aminotransferase | pyruvate + L-glutamate <-> 2-oxoglutarate + L-alanine zwitterion | intracellular | 2.6.1.2 | BAXH7_03245 or BAXH7_00931 or BAXH7_01210 | -
phosphate:oxaloacetate carboxy-lyase (adding phosphate;phosphoenolpyruvate-forming) | H(+) + oxaloacetate + phosphate <-> CO(2) + H2O + phosphoenolpyruvate | intracellular | 4.1.1.31 | BAXH7_03068 | -
D-Fructose-1,6-bisphosphate 1-phosphohydrolase | H2O + D-fructofuranose 1,6-bisphosphate(4-) <-> beta-D-fructofuranose 6-phosphate(2-) + phosphate | intracellular | 3.1.3.11 | BAXH7_03847 or BAXH7_04136 or BAXH7_02935 | -
Sedoheptulose 1,7-bisphosphate D-glyceraldehyde-3-phosphate-lyase | D-erythrose 4-phosphate(2-) + glycerone phosphate <-> sedoheptulose 1,7-bisphosphate(4-) | intracellular | 4.1.2.-, 4.1.2.13 | BAXH7_03850 | -
ATP:3-phospho-D-glycerate 1-phosphotransferase | 3-phosphonato-D-glyceroyl phosphate(4-) + ADP <-> 3-phospho-D-glycerate + ATP | intracellular | 2.7.2.3 | BAXH7_03530 | -

Genes: BAXH7_03850, BAXH7_02918, BAXH7_03531, BAXH7_03529, BAXH7_03847, BAXH7_04136, BAXH7_02935, BAXH7_03530, BAXH7_03068, BAXH7_02928, BAXH7_01661, BAXH7_03828, BAXH7_01882, BAXH7_00931, BAXH7_01210, BAXH7_02462, BAXH7_02939, BAXH7_03011, BAXH7_03842, BAXH7_03245

Subsystem: Carbon fixation in photosynthetic organisms